Cardiolipin Biosynthesis CL(16:0/22:5(4Z,7Z,10Z,13Z,16Z)/22:5(4Z,7Z,10Z,13Z,16Z)/16:0) (SMP0077572, PW078588)

Organism: Bos taurus
Category: Metabolic

Summary
Cardiolipin (CL) is an important component of the inner mitochondrial membrane where it constitutes about 20% of the total lipid composition. It is essential for the optimal function of numerous enzymes that are involved in mitochondrial energy metabolism. (Wikipedia) Cardiolipin biosynthesis occurs mainly in the mitochondria, but there also exists an alternative synthesis route for CDP-diacylglycerol that takes place in the endoplasmic reticulum. This second route may supplement this pathway. All membrane-localized enzymes are coloured dark green in the image. First, dihydroxyacetone phosphate (or glycerone phosphate) from glycolysis is used by the cytosolic enzyme glycerol-3-phosphate dehydrogenase [NAD(+)] to synthesize sn-glycerol 3-phosphate. Second, the mitochondrial outer membrane enzyme glycerol-3-phosphate acyltransferase esterifies an acyl-group to the sn-1 position of sn-glycerol 3-phosphate to form 1-acyl-sn-glycerol 3-phosphate (lysophosphatidic acid or LPA). Third, the enzyme 1-acyl-sn-glycerol-3-phosphate acyltransferase converts LPA into phosphatidic acid (PA or 1,2-diacyl-sn-glycerol 3-phosphate) by esterifying an acyl-group to the sn-2 position of the glycerol backbone. PA is then transferred to the inner mitochondrial membrane to continue cardiolipin synthesis. Fourth, magnesium-dependent phosphatidate cytidylyltransferase catalyzes the conversion of PA into CDP-diacylglycerol. Fifth, CDP-diacylglycerol--glycerol-3-phosphate 3-phosphatidyltransferase synthesizes phosphatidylglycerophosphate (PGP). Sixth, phosphatidylglycerophosphatase and protein-tyrosine phosphatase dephosphorylates PGP to form phosphatidylglycerol (PG). Last, cardiolipin synthase catalyzes the synthesis of cardiolipin by transferring a phosphatidyl group from a second CDP-diacylglycerol to PG. It requires a divalent metal cation cofactor.

Reactions and transport
1. NADH + Dihydroxyacetone phosphate + Hydrogen Ion => NAD + Glycerol 3-phosphate; catalyst: Glycerol-3-phosphate dehydrogenase [NAD(+)], cytoplasmic (GPD1)
2. Palmityl-CoA + Glycerol 3-phosphate => Coenzyme A + LPA(16:0/0:0); catalyst: Dihydroxyacetone phosphate acyltransferase (GNPAT)
3. Osbondoyl-CoA + LPA(16:0/0:0) => Coenzyme A + PA(16:0/22:5(4Z,7Z,10Z,13Z,16Z)); catalyst: 1-acyl-sn-glycerol-3-phosphate acyltransferase delta (AGPAT4)
4. Transport: PA(16:0/22:5(4Z,7Z,10Z,13Z,16Z)) [Mitochondrial Outer Membrane] => PA(16:0/22:5(4Z,7Z,10Z,13Z,16Z)) [Mitochondrial Inner Membrane]
5. PA(16:0/22:5(4Z,7Z,10Z,13Z,16Z)) + Cytidine triphosphate => CDP-DG(16:0/22:5(4Z,7Z,10Z,13Z,16Z)) + Pyrophosphate; catalyst: Phosphatidate cytidylyltransferase 2 (CDS2); EC 2.7.7.41
6. CDP-DG(16:0/22:5(4Z,7Z,10Z,13Z,16Z)) + Glycerol 3-phosphate => Cytidine monophosphate + PGP(16:0/22:5(4Z,7Z,10Z,13Z,16Z)); catalyst: CDP-diacylglycerol--glycerol-3-phosphate 3-phosphatidyltransferase, mitochondrial (PGS1); EC 2.7.8.5
7. Water + PGP(16:0/22:5(4Z,7Z,10Z,13Z,16Z)) => PG(16:0/22:5(4Z,7Z,10Z,13Z,16Z)) + Phosphate; catalyst: Protein tyrosine phosphatase, mitochondrial 1 (PTPMT1)
8. PG(16:0/22:5(4Z,7Z,10Z,13Z,16Z)) + CDP-DG(22:5(4Z,7Z,10Z,13Z,16Z)/16:0) => Cytidine monophosphate + CL(16:0/22:5(4Z,7Z,10Z,13Z,16Z)/22:5(4Z,7Z,10Z,13Z,16Z)/16:0); catalyst: CRLS1 protein (CRLS1)

Linked pathways
Glycolysis via Dihydroxyacetone phosphate

Proteins
Glycerol-3-phosphate dehydrogenase [NAD(+)], cytoplasmic (GPD1, Q5EA88); Phosphatidate cytidylyltransferase 2 (CDS2, A0JNC1); Dihydroxyacetone phosphate acyltransferase (GNPAT, A4IF87); CDP-diacylglycerol--glycerol-3-phosphate 3-phosphatidyltransferase, mitochondrial (PGS1, Q2KJ28); CRLS1 protein (CRLS1, A5PJS7); Protein tyrosine phosphatase, mitochondrial 1 (PTPMT1, Q2NKZ7); 1-acyl-sn-glycerol-3-phosphate acyltransferase delta (AGPAT4, Q5E9R2)

Metabolites
CDP-DG(16:0/22:5(4Z,7Z,10Z,13Z,16Z)); CDP-DG(22:5(4Z,7Z,10Z,13Z,16Z)/16:0); CL(16:0/22:5(4Z,7Z,10Z,13Z,16Z)/22:5(4Z,7Z,10Z,13Z,16Z)/16:0); Coenzyme A; Cytidine monophosphate; Cytidine triphosphate; Dihydroxyacetone phosphate; Glycerol 3-phosphate; Hydrogen Ion; LPA(16:0/0:0); NAD; NADH; Osbondoyl-CoA; PA(16:0/22:5(4Z,7Z,10Z,13Z,16Z)); PG(16:0/22:5(4Z,7Z,10Z,13Z,16Z)); PGP(16:0/22:5(4Z,7Z,10Z,13Z,16Z)); Palmityl-CoA; Phosphate; Pyrophosphate; Water